Pentose phosphate pathway in an organism or community that the file does not name
Subsystem of SRR9222483.asm1 (Gibbons-Lab/2021_microbiome_course_data), a genome-scale metabolic model of an organism or community that the file does not name. It holds 14 reactions and 15 genes.
The model file names no subsystems; reactions are grouped by the subsystem or pathway that their identifiers have in BiGG, VMH, KEGG or MetaCyc, so a group may be only a fragment of its pathway.

- D-Glucose 6-phosphate + NADP+ <-> 6-phospho-D-glucono-1,5-lactone + H+ + NADPH in the cytosol. Glucose 6-phosphate dehydrogenase (EC 1.1.1.363, 1.1.1.49), encoded by k141_6_29. Rhea 15841, 15842; KEGG R00835; MetaNetX MNXR99907.
- 6-phospho-D-glucono-1,5-lactone + H2O -> 6-Phospho-D-gluconate + H+ in the cytosol. 6-phosphogluconolactonase (EC 3.1.1.31), encoded by k141_190_102 or k141_6_29 or k141_6_30. Rhea 12556, 12557; KEGG R02035; MetaNetX MNXR102539.
- 6-Phospho-D-gluconate -> 2-Dehydro-3-deoxy-D-gluconate 6-phosphate + H2O in the cytosol. 6-phosphogluconate dehydratase (EC 4.2.1.12), encoded by k141_126_14. Rhea 17277, 17278; KEGG R02036; MetaNetX MNXR97898.
- 2-Dehydro-3-deoxy-D-gluconate 6-phosphate -> Glyceraldehyde 3-phosphate + Pyruvate in the cytosol. 2-dehydro-3-deoxy-phosphogluconate aldolase (EC 4.1.2.14, 4.1.2.55), encoded by k141_147_52. Rhea 17089, 17090; KEGG R05605; MetaNetX MNXR97897.
- Alpha-D-Ribose 5-phosphate + D-Xylulose 5-phosphate <-> Glyceraldehyde 3-phosphate + Sedoheptulose 7-phosphate in the cytosol. Transketolase (EC 2.2.1.1), encoded by k141_72_94. MetaNetX MNXR104868.
- D-Erythrose 4-phosphate + D-Xylulose 5-phosphate <-> D-Fructose 6-phosphate + Glyceraldehyde 3-phosphate in the cytosol. Transketolase (EC 2.2.1.1), encoded by k141_72_94. Rhea 27626, 27627; KEGG R01830; MetaNetX MNXR104869.
- ATP + Sedoheptulose 7-phosphate -> ADP + H+ + Sedoheptulose 1,7-bisphosphate in the cytosol. Phosphofructokinase (s7p) (EC 2.7.1.11), encoded by k141_100_85 or k141_191_89. Rhea 31443, 31444; KEGG R01843; MetaNetX MNXR102510.
- Sedoheptulose 1,7-bisphosphate <-> Dihydroxyacetone phosphate + D-Erythrose 4-phosphate in the cytosol. Sedoheptulose 1,7-bisphosphate D-glyceraldehyde-3-phosphate-lyase (EC 4.1.2.13), encoded by k141_54_127. Rhea 30167, 30168; KEGG R01829; MetaNetX MNXR99461.
- H2O + Sedoheptulose 1,7-bisphosphate -> Phosphate + Sedoheptulose 7-phosphate in the cytosol. Sedoheptulose-bisphosphatase (EC 3.1.3.11, 3.1.3.37), encoded by k141_172_9. Rhea 17461, 17462; KEGG R01845; MetaNetX MNXR104279.
- 6-Phospho-D-gluconate + NADP+ -> CO2 + NADPH + D-Ribulose 5-phosphate in the cytosol. Phosphogluconate dehydrogenase (EC 1.1.1.351, 1.1.1.44), encoded by k141_6_28. Rhea 10116, 10117; KEGG R01528; MetaNetX MNXR100389.
- D-Ribulose 5-phosphate <-> D-Xylulose 5-phosphate in the cytosol. Ribulose 5-phosphate 3-epimerase (EC 5.1.3.1), encoded by k141_45_37. Rhea 13677, 13678; KEGG R01529; MetaNetX MNXR104083.
- Alpha-D-Ribose 5-phosphate <-> D-Ribulose 5-phosphate in the cytosol. Ribose-5-phosphate isomerase (EC 5.3.1.6), encoded by k141_30_7 or k141_72_95. MetaNetX MNXR104084.
- D-Glucose 6-phosphate <-> Beta D glucose 6 phosphate in the cytosol. Glucose 6 phosphate isomerase (EC 5.1.3.15, 5.3.1.9), encoded by k141_77_21. MetaNetX MNXR99909.
- Beta D glucose 6 phosphate + NADP+ -> 6-phospho-D-glucono-1,5-lactone + H+ + NADPH in the cytosol. Beta-D-Glucose-6-phosphate NADP+ 1-oxoreductase (EC 1.1.1.363, 1.1.1.49), encoded by k141_6_29. KEGG R02736; MetaNetX MNXR99903.

Genes: k141_147_52, k141_126_14, k141_54_127, k141_6_29, k141_77_21, k141_6_28, k141_100_85, k141_191_89, k141_190_102, k141_6_30, k141_45_37, k141_30_7, k141_72_95, k141_172_9, k141_72_94